One subsystem of 163 (SBRG/bigg_models), a genome-scale metabolic model of an organism or community that the file does not name: 296 reactions and 183 genes (part 2 of 2).

reaction | equation | compartment | EC | gene rule | PMID
L-leucine transport via ABC system (periplasm) | H2O [cytosol] + L-Leucine [periplasm] + ATP [cytosol] => L-Leucine [cytosol] + H+ [cytosol] + Phosphate [cytosol] + ADP [cytosol] | several | - | (SFV_3457 and SFV_3458 and SFV_3460 and SFV_3463 and SFV_3459) or (SFV_3457 and SFV_3458 and SFV_3460 and SFV_3461 and SFV_3459) | -
Lipoate transport via proton symport (periplasm) | H+ [periplasm] + Lipoate [periplasm] => H+ [cytosol] + Lipoate [cytosol] | several | - | - | -
D-Malate transport via proton symport (2 H) (periplasm) | 2 H+ [periplasm] + D-Malate [periplasm] => 2 H+ [cytosol] + D-Malate [cytosol] | several | - | SFV_3560 | -
Maltohexaose transport via ABC system (periplasm) | Maltohexaose [periplasm] + H2O [cytosol] + ATP [cytosol] => Maltohexaose [cytosol] + H+ [cytosol] + Phosphate [cytosol] + ADP [cytosol] | several | - | SFV_4180 and SFV_4181 and SFV_4182 and SFV_4179 | -
Maltopentaose transport via ABC system (periplasm) | H2O [cytosol] + Maltopentaose [periplasm] + ATP [cytosol] => Maltopentaose [cytosol] + H+ [cytosol] + Phosphate [cytosol] + ADP [cytosol] | several | - | SFV_4180 and SFV_4181 and SFV_4182 and SFV_4179 | -
Maltotriose transport via ABC system (periplasm) | Maltotriose [periplasm] + H2O [cytosol] + ATP [cytosol] => H+ [cytosol] + Maltotriose [cytosol] + ADP [cytosol] + Phosphate [cytosol] | several | 3.6.3 | SFV_4180 and SFV_4181 and SFV_4182 and SFV_4179 | -
Maltotetraose transport via ABC system (periplasm) | H2O [cytosol] + Maltotetraose [periplasm] + ATP [cytosol] => Maltotetraose [cytosol] + ADP [cytosol] + H+ [cytosol] + Phosphate [cytosol] | several | 3.6.3 | SFV_4180 and SFV_4181 and SFV_4182 and SFV_4179 | -
Maltose transport via ABC system (periplasm) | H2O [cytosol] + Maltose [periplasm] + ATP [cytosol] => Maltose [cytosol] + H+ [cytosol] + Phosphate [cytosol] + ADP [cytosol] | several | 3.6.3.19 | SFV_4180 and SFV_4181 and SFV_4182 and SFV_4179 | -
Maltose transport via PEP:Pyr PTS (periplasm) | Phosphoenolpyruvate [cytosol] + Maltose [periplasm] => Pyruvate [cytosol] + Maltose 6'-phosphate [cytosol] | several | - | SFV_2469 and SFV_1638 and SFV_2467 and SFV_2468 | -
Mannose-6-phosphate transport via phosphate antiport (periplasm) | D-Mannose 6-phosphate [periplasm] + 2 Phosphate [cytosol] => 2 Phosphate [periplasm] + D-Mannose 6-phosphate [cytosol] | several | - | SFV_3843 | -
2-O-alpha-mannosyl-D-glycerate transport via PEP:Pyr PTS (periplasm) | 2(alpha-D-Mannosyl)-D-glycerate [periplasm] + Phosphoenolpyruvate [cytosol] => Pyruvate [cytosol] + 2(alpha-D-Mannosyl-6-phosphate)-D-glycerate [cytosol] | several | - | mngA and SFV_2467 and SFV_2468 | -
D-mannose transport via PEP:Pyr PTS (periplasm) | D-Mannose [periplasm] + Phosphoenolpyruvate [cytosol] => D-Mannose 6-phosphate [cytosol] + Pyruvate [cytosol] | several | - | SFV_1412 and SFV_1411 and SFV_1410 and SFV_2467 and SFV_2468 | -
Methanol reversible transport via diffusion (periplasm) | Methanol [periplasm] <=> Methanol [cytosol] | several | - | none (spontaneous) | -
D-methionine transport via ABC system (periplasm) | D-Methionine [periplasm] + H2O [cytosol] + ATP [cytosol] => D-Methionine [cytosol] + H+ [cytosol] + Phosphate [cytosol] + ADP [cytosol] | several | - | SFV_0182 and SFV_0183 and SFV_0181 | -
L-methionine S-oxide transport via ABC system (periplasm) | H2O [cytosol] + L-Methionine Sulfoxide [periplasm] + ATP [cytosol] => L-Methionine Sulfoxide [cytosol] + Phosphate [cytosol] + ADP [cytosol] + H+ [cytosol] | several | - | - | -
L-methionine R-oxide transport via ABC system (periplasm) | H2O [cytosol] + L-methionine-R-sulfoxide [periplasm] + ATP [cytosol] => H+ [cytosol] + L-methionine-R-sulfoxide [cytosol] + ADP [cytosol] + Phosphate [cytosol] | several | - | - | -
L-methionine transport via ABC system (periplasm) | L-Methionine [periplasm] + H2O [cytosol] + ATP [cytosol] => L-Methionine [cytosol] + ADP [cytosol] + H+ [cytosol] + Phosphate [cytosol] | several | - | SFV_0182 and SFV_0183 and SFV_0181 | -
Mannitol transport via PEP:Pyr PTS (periplasm) | Phosphoenolpyruvate [cytosol] + D-Mannitol [periplasm] => D-Mannitol 1-phosphate [cytosol] + Pyruvate [cytosol] | several | - | SFV_3938 and SFV_2467 and SFV_2468 | -
Manganese (Mn+2) transport in via proton symport (periplasm) | H+ [periplasm] + Mn2+ [periplasm] => H+ [cytosol] + Mn2+ [cytosol] | several | - | SFV_2449 | -
Methanesulfonate transport via ABC system (periplasm) | H2O [cytosol] + methanesulfonate [periplasm] + ATP [cytosol] => methanesulfonate [cytosol] + Phosphate [cytosol] + ADP [cytosol] + H+ [cytosol] | several | - | SFV_0940 and SFV_0935 and ssuC | -
Nicotinic acid uptake (periplasm) | Nicotinate [periplasm] => Nicotinate [cytosol] | several | - | - | -
NMN permease (periplasm) | NMN [periplasm] => NMN [cytosol] | several | - | SFV_0589 | -
NMN transport via NMN glycohydrolase (periplasm) | H2O [cytosol] + NMN [periplasm] => alpha-D-Ribose 5-phosphate [cytosol] + H+ [cytosol] + Nicotinamide [cytosol] | several | 3.2.2.14 | - | -
Orotate transport via proton symport (2 H) (periplasm) | Orotate [periplasm] + 2 H+ [periplasm] => Orotate [cytosol] + 2 H+ [cytosol] | several | - | SFV_3560 | -
Phosphatidate transport via ABC system (n-C12:0, periplasm) | H2O [cytosol] + ATP [cytosol] + 1,2-didodecanoyl-sn-glycerol 3-phosphate [cytosol] => H+ [cytosol] + 1,2-didodecanoyl-sn-glycerol 3-phosphate [periplasm] + Phosphate [cytosol] + ADP [cytosol] | several | - | SFV_0915 | -
Phosphatidate transport via ABC system (n-C14:0, periplasm) | 1,2-ditetradecanoyl-sn-glycerol 3-phosphate [cytosol] + H2O [cytosol] + ATP [cytosol] => ADP [cytosol] + Phosphate [cytosol] + 1,2-ditetradecanoyl-sn-glycerol 3-phosphate [periplasm] + H+ [cytosol] | several | - | SFV_0915 | -
Phosphatidate transport via ABC system (n-C14:1, periplasm) | H2O [cytosol] + 1,2-ditetradec-7-enoyl-sn-glycerol 3-phosphate [cytosol] + ATP [cytosol] => 1,2-ditetradec-7-enoyl-sn-glycerol 3-phosphate [periplasm] + H+ [cytosol] + ADP [cytosol] + Phosphate [cytosol] | several | - | SFV_0915 | -
Phosphatidate transport via ABC system (n-C16:0, periplasm) | 1,2-dihexadecanoyl-sn-glycerol 3-phosphate [cytosol] + ATP [cytosol] + H2O [cytosol] => 1,2-dihexadecanoyl-sn-glycerol 3-phosphate [periplasm] + H+ [cytosol] + Phosphate [cytosol] + ADP [cytosol] | several | - | SFV_0915 | -
Phosphatidate transport via ABC system (n-C16:1, periplasm) | 1,2-dihexadec-9-enoyl-sn-glycerol 3-phosphate [cytosol] + H2O [cytosol] + ATP [cytosol] => Phosphate [cytosol] + ADP [cytosol] + 1,2-dihexadec-9-enoyl-sn-glycerol 3-phosphate [periplasm] + H+ [cytosol] | several | - | SFV_0915 | -
Phosphatidate transport via ABC system (n-C18:0, periplasm) | H2O [cytosol] + 1,2-dioctadecanoyl-sn-glycerol 3-phosphate [cytosol] + ATP [cytosol] => 1,2-dioctadecanoyl-sn-glycerol 3-phosphate [periplasm] + Phosphate [cytosol] + ADP [cytosol] + H+ [cytosol] | several | - | SFV_0915 | -
Phosphatidate transport via ABC system (n-C18:1, periplasm) | 1,2-dioctadec-11-enoyl-sn-glycerol 3-phosphate [cytosol] + H2O [cytosol] + ATP [cytosol] => 1,2-dioctadec-11-enoyl-sn-glycerol 3-phosphate [periplasm] + ADP [cytosol] + H+ [cytosol] + Phosphate [cytosol] | several | - | SFV_0915 | -
Phenylacetaldehyde reversible transport via proton symport (periplasm) | Phenylacetaldehyde [periplasm] + H+ [periplasm] <=> Phenylacetaldehyde [cytosol] + H+ [cytosol] | several | - | - | -
Phosphatidylethanolamine transport via ABC system (n-C12:0, periplasm) | phosphatidylethanolamine (didodecanoyl, n-C12:0) [cytosol] + H2O [cytosol] + ATP [cytosol] => phosphatidylethanolamine (didodecanoyl, n-C12:0) [periplasm] + ADP [cytosol] + H+ [cytosol] + Phosphate [cytosol] | several | - | SFV_0915 | -
Phosphatidylethanolamine transport via ABC system (n-C14:0, periplasm) | H2O [cytosol] + ATP [cytosol] + phosphatidylethanolamine (ditetradecanoyl, n-C14:0) [cytosol] => phosphatidylethanolamine (ditetradecanoyl, n-C14:0) [periplasm] + ADP [cytosol] + H+ [cytosol] + Phosphate [cytosol] | several | - | SFV_0915 | -
Phosphatidylethanolamine transport via ABC system (n-C14:1, periplasm) | phosphatidylethanolamine (ditetradec-7-enoyl, n-C14:1) [cytosol] + H2O [cytosol] + ATP [cytosol] => Phosphate [cytosol] + phosphatidylethanolamine (ditetradec-7-enoyl, n-C14:1) [periplasm] + ADP [cytosol] + H+ [cytosol] | several | - | SFV_0915 | -
Phosphatidylethanolamine transport via ABC system (n-C16:0, periplasm) | phosphatidylethanolamine (dihexadecanoyl, n-C16:0) [cytosol] + H2O [cytosol] + ATP [cytosol] => phosphatidylethanolamine (dihexadecanoyl, n-C16:0) [periplasm] + H+ [cytosol] + Phosphate [cytosol] + ADP [cytosol] | several | - | SFV_0915 | -
Phosphatidylethanolamine transport via ABC system (n-C16:1, periplasm) | H2O [cytosol] + phosphatidylethanolamine (dihexadec-9enoyl, n-C16:1) [cytosol] + ATP [cytosol] => phosphatidylethanolamine (dihexadec-9enoyl, n-C16:1) [periplasm] + Phosphate [cytosol] + ADP [cytosol] + H+ [cytosol] | several | - | SFV_0915 | -
Phosphatidylethanolamine transport via ABC system (n-C18:0, periplasm) | H2O [cytosol] + phosphatidylethanolamine (dioctadecanoyl, n-C18:0) [cytosol] + ATP [cytosol] => ADP [cytosol] + phosphatidylethanolamine (dioctadecanoyl, n-C18:0) [periplasm] + H+ [cytosol] + Phosphate [cytosol] | several | - | SFV_0915 | -
Phosphatidylethanolamine transport via ABC system (n-C18:1, periplasm) | H2O [cytosol] + ATP [cytosol] + phosphatidylethanolamine (dioctadec-11-enoyl, n-C18:1) [cytosol] => Phosphate [cytosol] + ADP [cytosol] + phosphatidylethanolamine (dioctadec-11-enoyl, n-C18:1) [periplasm] + H+ [cytosol] | several | - | SFV_0915 | -
Phosphatidylglycerol transport via ABC system (n-C12:0, periplasm) | H2O [cytosol] + ATP [cytosol] + Phosphatidylglycerol (didodecanoyl, n-C12:0) [cytosol] => Phosphatidylglycerol (didodecanoyl, n-C12:0) [periplasm] + ADP [cytosol] + H+ [cytosol] + Phosphate [cytosol] | several | - | SFV_0915 | -
Phosphatidylglycerol transport via ABC system (n-C14:0, periplasm) | H2O [cytosol] + Phosphatidylglycerol (ditetradecanoyl, n-C14:0) [cytosol] + ATP [cytosol] => Phosphatidylglycerol (ditetradecanoyl, n-C14:0) [periplasm] + ADP [cytosol] + H+ [cytosol] + Phosphate [cytosol] | several | - | SFV_0915 | -
Phosphatidylglycerol transport via ABC system (n-C14:1, periplasm) | H2O [cytosol] + Phosphatidylglycerol (ditetradec-7-enoyl, n-C14:1) [cytosol] + ATP [cytosol] => Phosphatidylglycerol (ditetradec-7-enoyl, n-C14:1) [periplasm] + H+ [cytosol] + Phosphate [cytosol] + ADP [cytosol] | several | - | SFV_0915 | -
Phosphatidylglycerol transport via ABC system (n-C16:0, periplasm) | Phosphatidylglycerol (dihexadecanoyl, n-C16:0) [cytosol] + H2O [cytosol] + ATP [cytosol] => Phosphatidylglycerol (dihexadecanoyl, n-C16:0) [periplasm] + H+ [cytosol] + ADP [cytosol] + Phosphate [cytosol] | several | - | SFV_0915 | -
Phosphatidylglycerol transport via ABC system (n-C16:1, periplasm) | H2O [cytosol] + Phosphatidylglycerol (dihexadec-9-enoyl, n-C16:1) [cytosol] + ATP [cytosol] => ADP [cytosol] + Phosphate [cytosol] + Phosphatidylglycerol (dihexadec-9-enoyl, n-C16:1) [periplasm] + H+ [cytosol] | several | - | SFV_0915 | -
Phosphatidylglycerol transport via ABC system (n-C18:0, periplasm) | Phosphatidylglycerol (dioctadecanoyl, n-C18:0) [cytosol] + H2O [cytosol] + ATP [cytosol] => Phosphatidylglycerol (dioctadecanoyl, n-C18:0) [periplasm] + H+ [cytosol] + ADP [cytosol] + Phosphate [cytosol] | several | - | SFV_0915 | -
Phosphatidylglycerol transport via ABC system (n-C18:1, periplasm) | H2O [cytosol] + Phosphatidylglycerol (dioctadec-11-enoyl, n-C18:1) [cytosol] + ATP [cytosol] => Phosphatidylglycerol (dioctadec-11-enoyl, n-C18:1) [periplasm] + H+ [cytosol] + Phosphate [cytosol] + ADP [cytosol] | several | - | SFV_0915 | -
Phosphatidylglycerophosphate transport via ABC system (n-C12:0, periplasm) | H2O [cytosol] + Phosphatidylglycerophosphate (didodecanoyl, n-C12:0) [cytosol] + ATP [cytosol] => Phosphatidylglycerophosphate (didodecanoyl, n-C12:0) [periplasm] + Phosphate [cytosol] + H+ [cytosol] + ADP [cytosol] | several | - | SFV_0915 | -
Phosphatidylglycerophosphate transport via ABC system (n-C14:0, periplasm) | Phosphatidylglycerophosphate (ditetradecanoyl, n-C14:0) [cytosol] + H2O [cytosol] + ATP [cytosol] => Phosphatidylglycerophosphate (ditetradecanoyl, n-C14:0) [periplasm] + H+ [cytosol] + Phosphate [cytosol] + ADP [cytosol] | several | - | SFV_0915 | -
Phosphatidylglycerophosphate transport via ABC system (n-C14:1, periplasm) | Phosphatidylglycerophosphate (ditetradec-7-enoyl, n-C14:1) [cytosol] + H2O [cytosol] + ATP [cytosol] => Phosphatidylglycerophosphate (ditetradec-7-enoyl, n-C14:1) [periplasm] + Phosphate [cytosol] + ADP [cytosol] + H+ [cytosol] | several | - | SFV_0915 | -
Phosphatidylglycerophosphate transport via ABC system (n-C16:0, periplasm) | H2O [cytosol] + Phosphatidylglycerophosphate (dihexadecanoyl, n-C16:0) [cytosol] + ATP [cytosol] => Phosphatidylglycerophosphate (dihexadecanoyl, n-C16:0) [periplasm] + H+ [cytosol] + Phosphate [cytosol] + ADP [cytosol] | several | - | SFV_0915 | -
Phosphatidylglycerophosphate transport via ABC system (n-C16:1, periplasm) | H2O [cytosol] + ATP [cytosol] + Phosphatidylglycerophosphate (dihexadec-9-enoyl, n-C16:1) [cytosol] => H+ [cytosol] + Phosphate [cytosol] + Phosphatidylglycerophosphate (dihexadec-9-enoyl, n-C16:1) [periplasm] + ADP [cytosol] | several | - | SFV_0915 | -
Phosphatidylglycerophosphate transport via ABC system (n-C18:0, periplasm) | H2O [cytosol] + Phosphatidylglycerophosphate (dioctadecanoyl, n-C18:0) [cytosol] + ATP [cytosol] => Phosphatidylglycerophosphate (dioctadecanoyl, n-C18:0) [periplasm] + H+ [cytosol] + ADP [cytosol] + Phosphate [cytosol] | several | - | SFV_0915 | -
Phosphatidylglycerophosphate transport via ABC system (n-C18:1, periplasm) | H2O [cytosol] + Phosphatidylglycerophosphate (dioctadec-11-enoyl, n-C18:1) [cytosol] + ATP [cytosol] => Phosphatidylglycerophosphate (dioctadec-11-enoyl, n-C18:1) [periplasm] + H+ [cytosol] + Phosphate [cytosol] + ADP [cytosol] | several | - | SFV_0915 | -
Protoheme transport via ABC system (periplasm) | H2O [cytosol] + ATP [cytosol] + Protoheme [cytosol] => Protoheme [periplasm] + Phosphate [cytosol] + H+ [cytosol] + ADP [cytosol] | several | 3.6.3.41 | SFV_2277 and SFV_2276 and SFV_2275 and SFV_2274 and SFV_2273 | -
L-phenylalanine reversible transport via proton symport (periplasm) | H+ [periplasm] + L-Phenylalanine [periplasm] <=> L-Phenylalanine [cytosol] + H+ [cytosol] | several | - | SFV_1748 or SFV_0103 or SFV_0516 | -
Pantothenate sodium symporter (periplasm) | Sodium [periplasm] + (R)-Pantothenate [periplasm] => (R)-Pantothenate [cytosol] + Sodium [cytosol] | several | - | SFV_3283 | -
Propanal transport via channel (periplasm) | Propanal [cytosol] <=> Propanal [periplasm] | several | - | - | -
3-phenylpropionate transport via proton symport, reversible (periplasm) | H+ [periplasm] + Phenylpropanoate [periplasm] <=> Phenylpropanoate [cytosol] + H+ [cytosol] | several | - | SFV_2584 | -
L-proline transport via ABC system (periplasm) | H2O [cytosol] + L-Proline [periplasm] + ATP [cytosol] => L-Proline [cytosol] + H+ [cytosol] + Phosphate [cytosol] + ADP [cytosol] | several | - | SFV_2826 and SFV_2825 and SFV_2824 | -
L-proline reversible transport via proton symport (periplasm) | H+ [periplasm] + L-Proline [periplasm] <=> H+ [cytosol] + L-Proline [cytosol] | several | - | SFV_4119 | -
Psicoselysine transport via proton symport (periplasm) | H+ [periplasm] + psicoselysine [periplasm] => H+ [cytosol] + psicoselysine [cytosol] | several | - | frlA | -
Putrescine transport via ABC system (periplasm) | Putrescine [periplasm] + H2O [cytosol] + ATP [cytosol] => Phosphate [cytosol] + Putrescine [cytosol] + H+ [cytosol] + ADP [cytosol] | several | 3.6.3.31 | SFV_1144 and SFV_1143 and SFV_1142 and SFV_1141 | -
Putrescine/ornithine antiporter (periplasm) | Putrescine [periplasm] + Ornithine [cytosol] <=> Putrescine [cytosol] + Ornithine [periplasm] | several | - | SFV_0642 | -
Arginine/ornithine antiporter (periplasm) | Ornithine [cytosol] + L-Arginine [periplasm] <=> L-Arginine [cytosol] + Ornithine [periplasm] | several | - | SFV_1620 | -
Arginine/agmatine antiport (periplasm) | Agmatine [cytosol] + L-Arginine [periplasm] <=> L-Arginine [cytosol] + Agmatine [periplasm] | several | - | SFV_4115 | -
L-arginine transport out via proton antiport (cytoplasm to periplasm) | H+ [periplasm] + L-Arginine [cytosol] => H+ [cytosol] + L-Arginine [periplasm] | several | - | SFV_2969 | -
L-arginine transport via ABC system (periplasm) | L-Arginine [periplasm] + H2O [cytosol] + ATP [cytosol] => L-Arginine [cytosol] + Phosphate [cytosol] + ADP [cytosol] + H+ [cytosol] | several | 3.6.3.21 | (SFV_2377 and SFV_2374 and SFV_2373 and SFV_2375) or (SFV_0848 and SFV_0845 and SFV_0846 and SFV_0849 and SFV_0847) | -
Ornithine transport via ABC system (periplasm) | Ornithine [periplasm] + ATP [cytosol] + H2O [cytosol] => Ornithine [cytosol] + H+ [cytosol] + ADP [cytosol] + Phosphate [cytosol] | several | 3.6.3.21 | SFV_2377 and SFV_2374 and SFV_2373 and SFV_2375 | -
Putrescine transport in via proton symport | Putrescine [periplasm] + H+ [periplasm] => H+ [cytosol] + Putrescine [cytosol] | several | - | SFV_1310 or SFV_0642 | -
Pyridoxamine import | Pyridoxamine [periplasm] => Pyridoxamine [cytosol] | several | - | - | -
Pyridoxine import | Pyridoxine [periplasm] => Pyridoxine [cytosol] | several | - | - | -
Pyridoxal import | Pyridoxal [periplasm] => Pyridoxal [cytosol] | several | - | - | -
Quinate transport (periplasm) | Quinate [periplasm] <=> Quinate [cytosol] | several | - | - | -
L-serine reversible transport via proton symport (periplasm) | H+ [periplasm] + L-Serine [periplasm] <=> H+ [cytosol] + L-Serine [cytosol] | several | - | SFV_2875 or SFV_3157 | -
L-serine via sodium symport (periplasm) | L-Serine [periplasm] + Sodium [periplasm] => L-Serine [cytosol] + Sodium [cytosol] | several | - | SFV_3130 | -
Shikimate transport in via proton symport (periplasm) | H+ [periplasm] + Shikimate [periplasm] => Shikimate [cytosol] + H+ [cytosol] | several | - | SFV_3869 | -
Sucrose transport via PEP:Pyr  (periplasm) | Phosphoenolpyruvate [cytosol] + Sucrose [periplasm] => Pyruvate [cytosol] + Sucrose 6-phosphate [cytosol] | several | - | SFV_2469 and SFV_2482 and SFV_2467 and SFV_2468 | -
Sulfoacetate transport via ABC system (periplasm) | sulfoacetate [periplasm] + H2O [cytosol] + ATP [cytosol] => sulfoacetate [cytosol] + Phosphate [cytosol] + H+ [cytosol] + ADP [cytosol] | several | - | SFV_0940 and SFV_0935 and ssuC | -
D-tartrate transport via proton symport (3 H) (periplasm) | D-tartrate [periplasm] + 3 H+ [periplasm] => D-tartrate [cytosol] + 3 H+ [cytosol] | several | - | SFV_4107 | -
Taurine transport via ABC system (periplasm) | H2O [cytosol] + Taurine [periplasm] + ATP [cytosol] => Phosphate [cytosol] + H+ [cytosol] + Taurine [cytosol] + ADP [cytosol] | several | 3.6.3.36 | SFV_0329 and SFV_0330 and SFV_0331 | -
Thiol:disulfide reductase (DsbC) | protein disulfide isomerase II (oxidized) [periplasm] + fused thiol:disulfide interchange protein (reduced) [cytosol] => fused thiol:disulfide interchange protein (oxidized) [cytosol] + protein disulfide isomerase II (reduced) [periplasm] | several | - | SFV_2941 and SFV_4292 | -
Thiol:disulfide reductase (DsbG) | fused thiol:disulfide interchange protein (reduced) [cytosol] + periplasmic disulfide isomerase/thiol-disulphide oxidase (oxidized) [periplasm] => fused thiol:disulfide interchange protein (oxidized) [cytosol] + periplasmic disulfide isomerase/thiol-disulphide oxidase (reduced) [periplasm] | several | - | SFV_4292 and SFV_0558 | -
Thymidine transport in via proton symport (periplasm) | H+ [periplasm] + Thymidine [periplasm] => H+ [cytosol] + Thymidine [cytosol] | several | - | SFV_2450 or SFV_3023 | -
Thiamine transport via ABC system (periplasm) | H2O [cytosol] + ATP [cytosol] + Thiamin [periplasm] => H+ [cytosol] + Thiamin [cytosol] + Phosphate [cytosol] + ADP [cytosol] | several | - | SFV_0060 and SFV_0059 and SFV_0058 | -
Thymine transport out via proton antiport (periplasm) | H+ [periplasm] + Thymine [cytosol] => H+ [cytosol] + Thymine [periplasm] | several | - | - | -
Trehalose transport via PEP:Pyr PTS (periplasm) | Trehalose [periplasm] + Phosphoenolpyruvate [cytosol] => alpha,alpha'-Trehalose 6-phosphate [cytosol] + Pyruvate [cytosol] | several | 2.7.1.69 | SFV_2469 and SFV_2467 and SFV_2468 and treB | -
L-tryptophan reversible transport via proton symport (periplasm) | H+ [periplasm] + L-Tryptophan [periplasm] <=> H+ [cytosol] + L-Tryptophan [cytosol] | several | - | SFV_3191 or SFV_3804 or SFV_1748 or SFV_0103 | -
L-tyrosine reversible transport via proton symport (periplasm) | L-Tyrosine [periplasm] + H+ [periplasm] <=> H+ [cytosol] + L-Tyrosine [cytosol] | several | - | SFV_1748 or SFV_1951 or SFV_0103 or SFV_0516 | -
Uracil transport in via proton symport (periplasm) | H+ [periplasm] + Uracil [periplasm] => H+ [cytosol] + Uracil [cytosol] | several | - | SFV_2542 | -
URAt2rpp | Uracil [periplasm] + H+ [periplasm] <=> H+ [cytosol] + Uracil [cytosol] | several | - | SFV_1018 | -
Urea transport via facilitate diffusion (periplasm) | Urea [periplasm] <=> Urea [cytosol] | several | - | SFV_3998 | -
Uridine transport in via proton symport (periplasm) | Uridine [periplasm] + H+ [periplasm] => H+ [cytosol] + Uridine [cytosol] | several | - | SFV_2450 or SFV_3023 | -
L-valine transport via ABC system (periplasm) | H2O [cytosol] + ATP [cytosol] + L-Valine [periplasm] => H+ [cytosol] + ADP [cytosol] + L-Valine [cytosol] + Phosphate [cytosol] | several | - | SFV_3457 and SFV_3458 and SFV_3460 and SFV_3463 and SFV_3459 | -
L-valine reversible transport via proton symport (periplasm) | L-Valine [periplasm] + H+ [periplasm] <=> L-Valine [cytosol] + H+ [cytosol] | several | - | SFV_0366 or (SFV_2821 and SFV_2822) | -
Xanthine transport in via proton symport (periplasm) | Xanthine [periplasm] + H+ [periplasm] => Xanthine [cytosol] + H+ [cytosol] | several | - | SFV_3875 | -
Xanthine reversible transport (periplasm) | Xanthine [periplasm] <=> Xanthine [cytosol] | several | - | - | -
L-xylulose transport in via proton symport (periplasm) | H+ [periplasm] + L-Xylulose [periplasm] => H+ [cytosol] + L-Xylulose [cytosol] | several | - | SFV_3962 and SFV_3961 and SFV_3960 | -
Hexanoate transport via proton symport, reversible (periplasm) | Hexanoate (n-C6:0) [periplasm] + H+ [periplasm] <=> H+ [cytosol] + Hexanoate (n-C6:0) [cytosol] | several | - | - | -
4-hydroxy-L-threonine transport | H+ [periplasm] + 4-Hydroxy-L-threonine [periplasm] <=> H+ [cytosol] + 4-Hydroxy-L-threonine [cytosol] | several | - | SFV_3157 | -
1-deoxy-d-xyluose transport | H+ [periplasm] + 1-deoxy-D-xylulose [periplasm] => H+ [cytosol] + 1-deoxy-D-xylulose [cytosol] | several | - | - | -
L-arabinose transport via ABC system (periplasm) | H2O [cytosol] + L-Arabinose [periplasm] + ATP [cytosol] => L-Arabinose [cytosol] + Phosphate [cytosol] + ADP [cytosol] + H+ [cytosol] | several | 3.6.3.17 | SFV_1944 and SFV_1943 and SFV_1942 | -
L-arabinose transport via proton symport (periplasm) | H+ [periplasm] + L-Arabinose [periplasm] <=> L-Arabinose [cytosol] + H+ [cytosol] | several | - | SFV_2919 | -
L-arabinose transport via proton antiport (periplasm) | H+ [periplasm] + L-Arabinose [cytosol] => H+ [cytosol] + L-Arabinose [periplasm] | several | - | SFV_1588 | -
Lysine/Cadaverine antiporter (periplasm) | 1,5-Diaminopentane [cytosol] + L-Lysine [periplasm] + H+ [periplasm] => 1,5-Diaminopentane [periplasm] + L-Lysine [cytosol] + H+ [cytosol] | several | - | SFV_4287 | -
L-lysine transport out via proton antiport (cytoplasm to periplasm) | L-Lysine [cytosol] + H+ [periplasm] => H+ [cytosol] + L-Lysine [periplasm] | several | - | SFV_2969 | -
L-lysine transport via ABC system (periplasm) | H2O [cytosol] + L-Lysine [periplasm] + ATP [cytosol] => L-Lysine [cytosol] + Phosphate [cytosol] + H+ [cytosol] + ADP [cytosol] | several | 3.6.3.21 | SFV_2377 and SFV_2374 and SFV_2373 and SFV_2375 | -
L-lysine transport in via proton symport (periplasm) | H+ [periplasm] + L-Lysine [periplasm] => H+ [cytosol] + L-Lysine [cytosol] | several | - | SFV_2231 | -
Citrate transport out via proton antiport (periplasm) | H+ [periplasm] + Citrate [cytosol] => H+ [cytosol] + Citrate [periplasm] | several | - | - | -
Citrate transport via succinate antiport (periplasm) | Succinate [cytosol] + Citrate [periplasm] => Citrate [cytosol] + Succinate [periplasm] | several | - | SFV_0565 | -
Succinate transport via proton symport (2 H) (periplasm) | 2 H+ [periplasm] + Succinate [periplasm] => 2 H+ [cytosol] + Succinate [cytosol] | several | - | SFV_3560 | -
Succinate:aspartate antiporter (periplasm) | L-Aspartate [periplasm] + Succinate [cytosol] => L-Aspartate [cytosol] + Succinate [periplasm] | several | - | SFV_4294 or SFV_4107 or SFV_0704 | - Closed in the default model.
Succintate transport via proton symport (3 H) (periplasm) | 3 H+ [periplasm] + Succinate [periplasm] => 3 H+ [cytosol] + Succinate [cytosol] | several | - | SFV_4107 or SFV_4294 | -
Succinate transport out via proton antiport (periplasm) | H+ [periplasm] + Succinate [cytosol] => H+ [cytosol] + Succinate [periplasm] | several | - | - | -
Tartrate/succinate antiporter (periplasm) | Succinate [cytosol] + L-tartrate [periplasm] <=> Succinate [periplasm] + L-tartrate [cytosol] | several | - | SFV_3103 | -
Succinate:fumarate antiporter (periplasm) | Fumarate [periplasm] + Succinate [cytosol] => Succinate [periplasm] + Fumarate [cytosol] | several | - | SFV_4107 or SFV_0704 or SFV_4294 | - Closed in the default model.
Succinate:malate antiporter (periplasm) | Succinate [cytosol] + L-Malate [periplasm] => Succinate [periplasm] + L-Malate [cytosol] | several | - | SFV_4294 or SFV_4107 or SFV_0704 | - Closed in the default model.
L-malate transport out via proton antiport (periplasm) | H+ [periplasm] + L-Malate [cytosol] => H+ [cytosol] + L-Malate [periplasm] | several | - | - | -
Malate transport via proton symport (2 H) (periplasm) | 2 H+ [periplasm] + L-Malate [periplasm] => 2 H+ [cytosol] + L-Malate [cytosol] | several | - | SFV_3560 | -
Malate transport via proton symport (3 H) (periplasm) | 3 H+ [periplasm] + L-Malate [periplasm] => L-Malate [cytosol] + 3 H+ [cytosol] | several | - | SFV_4107 or SFV_4294 | -
Succinate:D-tartrate antiporter (periplasm) | Succinate [cytosol] + D-tartrate [periplasm] => D-tartrate [cytosol] + Succinate [periplasm] | several | - | SFV_4107 | - Closed in the default model.
D-carnitine transport via ABC system (periplasm) | H2O [cytosol] + D-Carnitine [periplasm] + ATP [cytosol] => D-Carnitine [cytosol] + H+ [cytosol] + ADP [cytosol] + Phosphate [cytosol] | several | - | SFV_2826 and SFV_2825 and SFV_2824 | -
D-carnitine outward transport (H+ antiport) | D-Carnitine [periplasm] + H+ [periplasm] <=> D-Carnitine [cytosol] + H+ [cytosol] | several | - | SFV_4119 | -
L-carnitine/D-carnitine antiporter (periplasm) | D-Carnitine [cytosol] + L-Carnitine [periplasm] => D-Carnitine [periplasm] + L-Carnitine [cytosol] | several | - | SFV_0034 | -
L-cysteine export via ABC system (cytoplasm to periplasm) | L-Cysteine [cytosol] + H2O [cytosol] + ATP [cytosol] => L-Cysteine [periplasm] + Phosphate [cytosol] + ADP [cytosol] + H+ [cytosol] | several | 3.6.3.21 | SFV_0877 and SFV_0878 | -
L-cysteine uptake via ABC system (periplasm) | H2O [cytosol] + L-Cysteine [periplasm] + ATP [cytosol] => L-Cysteine [cytosol] + Phosphate [cytosol] + ADP [cytosol] + H+ [cytosol] | several | 3.6.3.21 | - | -
L-cysteine export via facilitated transport | L-Cysteine [cytosol] => L-Cysteine [periplasm] | several | - | SFV_2641 or SFV_1593 | -
Formate transport via proton symport (uptake only, periplasm) | H+ [periplasm] + Formate [periplasm] => Formate [cytosol] + H+ [cytosol] | several | - | SFV_0904 | -
Formate transport via diffusion (cytoplasm to periplasm) | Formate [cytosol] => Formate [periplasm] | several | - | SFV_0904 | -
Glutathione export via ABC system (cytoplasm to periplasm) | H2O [cytosol] + Reduced glutathione [cytosol] + ATP [cytosol] => H+ [cytosol] + Reduced glutathione [periplasm] + Phosphate [cytosol] + ADP [cytosol] | several | - | SFV_0877 and SFV_0878 | -
Reduced glutathione via ABC system (periplasm) | H2O [cytosol] + Reduced glutathione [periplasm] + ATP [cytosol] => Phosphate [cytosol] + Reduced glutathione [cytosol] + H+ [cytosol] + ADP [cytosol] | several | - | SFV_0812 and SFV_0813 and SFV_0814 and gsiD | -
Melibiose transport in via symport (periplasm) | H+ [periplasm] + Melibiose [periplasm] => H+ [cytosol] + Melibiose [cytosol] | several | - | SFV_4110 | -
Melibiose transport in via antiport (periplasm) | H+ [periplasm] + Melibiose [cytosol] => Melibiose [periplasm] + H+ [cytosol] | several | - | SFV_1588 | -
Spermidine transport via ABC system (periplasm) | H2O [cytosol] + Spermidine [periplasm] + ATP [cytosol] => Spermidine [cytosol] + H+ [cytosol] + ADP [cytosol] + Phosphate [cytosol] | several | 3.6.3.31 | SFV_1144 and SFV_1143 and SFV_1142 and SFV_1141 | -
Spermidine transport out via proton antiport (periplasm) | Spermidine [cytosol] + H+ [periplasm] => H+ [cytosol] + Spermidine [periplasm] | several | - | SFV_1614 and SFV_1615 | -
L-threonine transport via ABC system (periplasm) | L-Threonine [periplasm] + H2O [cytosol] + ATP [cytosol] => L-Threonine [cytosol] + ADP [cytosol] + Phosphate [cytosol] + H+ [cytosol] | several | - | SFV_3457 and SFV_3458 and SFV_3460 and SFV_3463 and SFV_3459 | -
L-threonine efflux transport via proton antiport (periplasm) | L-Threonine [cytosol] + H+ [periplasm] => L-Threonine [periplasm] + H+ [cytosol] | several | - | SFV_0797 or SFV_3675 | -
L-threonine reversible transport via proton symport (periplasm) | H+ [periplasm] + L-Threonine [periplasm] <=> L-Threonine [cytosol] + H+ [cytosol] | several | - | SFV_3157 | -
L-threonine  via sodium symport (periplasm) | L-Threonine [periplasm] + Sodium [periplasm] => L-Threonine [cytosol] + Sodium [cytosol] | several | - | SFV_3130 | -
D-arabinose transport via proton symport (periplasm) | H+ [periplasm] + D-Arabinose [periplasm] <=> D-Arabinose [cytosol] + H+ [cytosol] | several | - | SFV_2919 | -
D-arabinose transport via proton antiport (periplasm) | H+ [periplasm] + D-Arabinose [cytosol] => D-Arabinose [periplasm] + H+ [cytosol] | several | - | SFV_1588 | -
D-arabinose transport via ABC system (periplasm) | H2O [cytosol] + D-Arabinose [periplasm] + ATP [cytosol] => H+ [cytosol] + ADP [cytosol] + D-Arabinose [cytosol] + Phosphate [cytosol] | several | - | SFV_1944 and SFV_1943 and SFV_1942 | -

Subsystem: Transport, Inner Membrane